One subsystem of output (mishakula-group/BioEMMA_article), a genome-scale metabolic model of an organism or community that the file does not name: 21 reactions and 9 genes.

reaction | equation | compartment | EC | gene rule | PMID
Ethanol:NAD+ oxidoreductase | NAD + Ethanol ⇌ H+ + NADH + Acetaldehyde | cytosol | 1.1.1.1 | GJPNBCKF_01519 or GJPNBCKF_03868 | -
Glycerol:NAD+ oxidoreductase | NAD + Glycerol ⇌ H+ + NADH + D-Glyceraldehyde | cytosol | 1.1.1.1 | GJPNBCKF_00207 or GJPNBCKF_01519 or GJPNBCKF_03512 or GJPNBCKF_03868 | -
L-Leucine:2-oxoglutarate aminotransferase | 2-Oxoglutarate + L-Leucine ⇌ L-Glutamate + 4MOP | cytosol | 2.6.1.42 | GJPNBCKF_03051 | -
L-Valine:2-oxoglutarate aminotransferase | 2-Oxoglutarate + L-Valine ⇌ L-Glutamate + 3-Methyl-2-oxobutanoate | cytosol | 2.6.1.42 | GJPNBCKF_03051 | -
L-Isoleucine:2-oxoglutarate aminotransferase | 2-Oxoglutarate + L-Isoleucine ⇌ L-Glutamate + 3MOP | cytosol | 2.6.1.42 | GJPNBCKF_03051 | -
(3S)-3-Methyl-2-oxopentanoate carboxy-lyase | H+ + 3MOP → CO2 + 2-Methylbutanal | cytosol | 4.1.1.72 | - | -
Retinol:NAD+ oxidoreductase | NAD + Retinol ⇌ H+ + NADH + Retinal | cytosol | 1.1.1.1 | GJPNBCKF_01519 or GJPNBCKF_02563 or GJPNBCKF_03868 | -
Propane-1,3-diol:NAD+ 1-oxidoreductase | H+ + NADH + Propanal ⇌ NAD + Optal | cytosol | 1.1.1.1 | GJPNBCKF_00851 or GJPNBCKF_01169 or GJPNBCKF_01519 or GJPNBCKF_03040 or GJPNBCKF_03868 | -
Phenylethylalcohol:NAD+ oxidoreductase | NAD + 2-phenylethanol ⇌ H+ + NADH + alpha-Tolualdehyde | cytosol | 1.1.1.1 | GJPNBCKF_01519 or GJPNBCKF_03868 | -
4-Hydroxyphenylethanol:NAD+ oxidoreductase | NAD + Tyrosol ⇌ H+ + NADH + 4-Hydroxyphenylacetaldehyde | cytosol | 1.1.1.1 | GJPNBCKF_01519 or GJPNBCKF_03868 | -
rxn03282 | NAD + 5beta-Cholestane-3alpha,7alpha,26-triol ⇌ H+ + NADH + 3alpha,7alpha-Dihydroxy-5beta-cholestan-26-al | cytosol | 1.1.1.1 | GJPNBCKF_01519 or GJPNBCKF_03868 | -
3,4-Dihydroxyphenylethyleneglycol:NAD+ oxidoreductase | NAD + 3,4-Dihydroxyphenylethyleneglycol ⇌ H+ + NADH + 3,4-Dihydroxymandelaldehyde | cytosol | 1.1.1.1 | GJPNBCKF_01519 or GJPNBCKF_03868 | -
3-Methylbutanol:NAD(P) oxidoreductase | NAD + Isoamyl alcohol ⇌ H+ + NADH + 3-Methylbutanal | cytosol | 1.1.1.1 | GJPNBCKF_01519 or GJPNBCKF_03868 | -
1-hydroxymethylnaphthalene:NAD+ oxidoreductase | NAD + 1-Naphthalenemethanol ⇌ H+ + NADH + 1-Naphthaldehyde | cytosol | 1.1.1.1 | GJPNBCKF_01519 or GJPNBCKF_03868 | -
(2-naphthyl)methanol:NAD+ oxidoreductase | NAD + (2-Naphthyl)methanol ⇌ H+ + NADH + 2-Naphthaldehyde | cytosol | 1.1.1.1 | GJPNBCKF_01519 or GJPNBCKF_03868 | -
Trichloroethanol:NAD+ oxidoreductase | H+ + NADH + Chloral hydrate → H2O + NAD + Trichloroethanol | cytosol | 1.1.1.1 | GJPNBCKF_01519 or GJPNBCKF_03868 | -
alcophosphamide:NAD+ oxidoreductase | H+ + NADH + Aldophosphamide ⇌ NAD + Alcophosphamide | cytosol | 1.1.1.1 | GJPNBCKF_01519 or GJPNBCKF_03868 | -
2-phenyl-1,3-propanediol monocarbamate:NAD+ oxidoreductase | NAD + 2-Phenyl-1,3-propanediol monocarbamate ⇌ H+ + NADH + 3-Carbamoyl-2-phenylpropionaldehyde | cytosol | 1.1.1.1 | GJPNBCKF_01519 or GJPNBCKF_03868 | -
4-hydroxy-5-phenyltetrahydro-1,3-oxazin-2-one:NAD+ oxidoreductase | NAD + 4-Hydroxy-5-phenyltetrahydro-1,3-oxazin-2-one ⇌ H+ + NADH + 5-Phenyl-1,3-oxazinane-2,4-dione | cytosol | 1.1.1.1 | GJPNBCKF_01519 or GJPNBCKF_03868 | -
trans-3-Chloro-2-propene-1-ol:NAD+ oxidoreductase | NAD + trans-3-Chloro-2-propene-1-ol ⇌ H+ + NADH + 3-Chloroallyl aldehyde | cytosol | 1.1.1.1 | GJPNBCKF_01519 or GJPNBCKF_03868 | -
cis-3-Chloro-2-propene-1-ol:NAD+ oxidoreductase | NAD + cis-3-Chloro-2-propene-1-ol ⇌ H+ + NADH + cis-3-Chloroallyl aldehyde | cytosol | 1.1.1.1 | GJPNBCKF_01519 or GJPNBCKF_03868 | -

Subsystem: L-leucine degradation III